One subsystem of 2775506928_genes (wtscott31/megasphaera-mjr8396c-gem), a genome-scale metabolic model of an organism or community that the file does not name: 3 reactions and 2 genes.

reaction | equation | compartment | EC | gene rule | PMID
malonyl-CoA carboxy-lyase (acetyl-CoA-forming) | H+ + Malonyl-CoA → CO2 + Acetyl-CoA | cytosol | 4.1.1.9 | 2776381757 | -
Methylmalonyl-CoA carboxy-lyase | Methylmalonyl-CoA → CO2 + Propionyl-CoA | cytosol | 4.1.1.9 | 2776383247 or 2776381757 | -
methylmalonyl-CoA carboxy-lyase | H+ + L-methylmalonyl-CoA → CO2 + Propionyl-CoA | cytosol | 4.1.1.9 | 2776383247 or 2776381757 | -

Genes: 2776381757, 2776383247

Subsystem: tetracenomycin C biosynthesis